Pathway: Biotin metabolism - Pseudomonas sp. MRSN12121
KEGG pathway psem00780
Organism: Pseudomonas sp. MRSN12121 (Prokaryotes > Bacteria > other Gammaproteobacteria > Pseudomonas)
The steps and any description are KEGG's general ones. This genome's genes are matched to them by orthology.
Class: Metabolism > Metabolism of cofactors and vitamins

Biotin (vitamin H or vitamin B7) is the essential cofactor of biotin-dependent carboxylases, such as pyruvate carboxylase and acetyl-CoA carboxylase. Mammals cannot synthesize biotin, while in bacteria, fungi, and plants it is synthesized from pimelate thioester through different pathways. In E. coli and many organisms, pimelate thioester is derived from malonyl-ACP. The pathway starts with the methylation to malonyl-ACP methyl ester, followed by the fatty acid chain elongation cycle to form pimeloyl-ACP methyl ester, which is then demethylated to form pimeloyl-ACP. Pimeloyl-ACP is converted to biotin through the final four steps in the biotin bicyclic ring assembly, which are conserved among biotin-producing organisms. In B. subtilis, biotin is derived from pimeloyl-ACP formed by oxidative cleavage of long-chain acyl-ACPs. Some bacteria synthesize biotin from pimeloyl-CoA derived from pimelate. Biotin is covalently attached to biotin-dependent carboxylase by biotin protein ligase, also known as holocarboxylase synthase in mammals, to form an active holocarboxylase. After degradation of the biotinylated carboxylase into biocytin, it is further degraded by biotinidase to release free biotin, which is recycled in holocarboxylase synthesis. Biotin is catabolized by beta-oxidation of the valeric acid side chain or oxidation of sulfur in the heterocyclic ring.

## Biotin biosynthesis, pimeloyl-ACP/CoA => biotin (module M00123, complete in this genome)
(1) Pimeloyl-[acyl-carrier protein] => 8-Amino-7-oxononanoate. Pimeloyl-[acyl-carrier protein] + L-Alanine <=> 8-Amino-7-oxononanoate + Acyl-carrier protein + CO2 (R10124, EC 2.3.1.47). Catalysed by 8-amino-7-oxononanoate synthase: TO66_28845.
(2) New starting compound: Pimeloyl-CoA => 8-Amino-7-oxononanoate. Pimeloyl-CoA + L-Alanine <=> 8-Amino-7-oxononanoate + CoA + CO2 (R03210, EC 2.3.1.47). Catalysed by 8-amino-7-oxononanoate synthase: TO66_28845.
(3) 8-Amino-7-oxononanoate => 7,8-Diaminononanoate. S-Adenosyl-L-methionine + 8-Amino-7-oxononanoate <=> S-Adenosyl-4-methylthio-2-oxobutanoate + 7,8-Diaminononanoate (R03231, EC 2.6.1.62). Catalysed by adenosylmethionine---8-amino-7-oxononanoate aminotransferase: TO66_29360.
(4) 7,8-Diaminononanoate => Dethiobiotin. ATP + 7,8-Diaminononanoate + CO2 <=> ADP + Orthophosphate + Dethiobiotin (R03182, EC 6.3.3.3). Catalysed by dethiobiotin synthetase: TO66_28830.
(5) Dethiobiotin => Biotin. Dethiobiotin + Sulfur donor + 2 S-Adenosyl-L-methionine + 2 e- + 2 H+ <=> Biotin + 2 L-Methionine + 2 5'-Deoxyadenosine (R01078, EC 2.8.1.6). Catalysed by biotin synthase: TO66_28850.

## Pimeloyl-ACP biosynthesis, BioC-BioH pathway, malonyl-ACP => pimeloyl-ACP (module M00572, partly present)
(1) Malonyl-[acyl-carrier protein] => Malonyl-[acp] methyl ester. S-Adenosyl-L-methionine + Malonyl-[acyl-carrier protein] <=> S-Adenosyl-L-homocysteine + Malonyl-[acp] methyl ester (R09543, EC 2.1.1.197). Catalysed by malonyl-CoA O-methyltransferase: TO66_28835.
(2) Malonyl-[acp] methyl ester => 3-Ketoglutaryl-[acp] methyl ester. Malonyl-[acp] methyl ester + Malonyl-[acyl-carrier protein] <=> 3-Ketoglutaryl-[acp] methyl ester + CO2 + Acyl-carrier protein (R10115, EC 2.3.1.179, 2.3.1.41). Catalysed by 3-oxoacyl-[acyl-carrier-protein] synthase I: TO66_02260, TO66_08650; 3-oxoacyl-[acyl-carrier-protein] synthase II: TO66_02245, TO66_08975, TO66_11090, TO66_25915.
(3) 3-Ketoglutaryl-[acp] methyl ester => 3-Hydroxyglutaryl-[acp] methyl ester. 3-Ketoglutaryl-[acp] methyl ester + NADPH + H+ <=> 3-Hydroxyglutaryl-[acp] methyl ester + NADP+ (R10116, EC 1.1.1.100). Catalysed by 3-oxoacyl-[acyl-carrier protein] reductase: TO66_01350, fabG (TO66_02250), fabG (TO66_03370), fabG (TO66_08965), TO66_09490, TO66_15685, TO66_16600, fabG (TO66_24790), TO66_25885.
(4) 3-Hydroxyglutaryl-[acp] methyl ester => Enoylglutaryl-[acp] methyl ester. 3-Hydroxyglutaryl-[acp] methyl ester <=> Enoylglutaryl-[acp] methyl ester + H2O (R10117, EC 4.2.1.59). Catalysed by 3-hydroxyacyl-[acyl-carrier-protein] dehydratase: TO66_05950.
(5) Enoylglutaryl-[acp] methyl ester => Glutaryl-[acp] methyl ester. Reaction R10118. No gene is listed for this step.
(6) Glutaryl-[acp] methyl ester => 3-Ketopimeloyl-[acp] methyl ester. Glutaryl-[acp] methyl ester + Malonyl-[acyl-carrier protein] <=> 3-Ketopimeloyl-[acp] methyl ester + CO2 + Acyl-carrier protein (R10119, EC 2.3.1.179, 2.3.1.41). Catalysed by 3-oxoacyl-[acyl-carrier-protein] synthase I: TO66_02260, TO66_08650; 3-oxoacyl-[acyl-carrier-protein] synthase II: TO66_02245, TO66_08975, TO66_11090, TO66_25915.
(7) 3-Ketopimeloyl-[acp] methyl ester => 3-Hydroxypimeloyl-[acp] methyl ester. 3-Ketopimeloyl-[acp] methyl ester + NADPH + H+ <=> 3-Hydroxypimeloyl-[acp] methyl ester + NADP+ (R10120, EC 1.1.1.100). Catalysed by 3-oxoacyl-[acyl-carrier protein] reductase: TO66_01350, fabG, TO66_09490, TO66_15685, TO66_16600, TO66_25885.
(8) 3-Hydroxypimeloyl-[acp] methyl ester => Enoylpimeloyl-[acp] methyl ester. 3-Hydroxypimeloyl-[acp] methyl ester <=> Enoylpimeloyl-[acp] methyl ester + H2O (R10121, EC 4.2.1.59). Catalysed by 3-hydroxyacyl-[acyl-carrier-protein] dehydratase: TO66_05950.
(9) Enoylpimeloyl-[acp] methyl ester => Pimeloyl-[acyl-carrier protein] methyl ester. Reaction R10122. No gene is listed for this step.
(10) Pimeloyl-[acyl-carrier protein] methyl ester => Pimeloyl-[acyl-carrier protein]. Pimeloyl-[acyl-carrier protein] methyl ester + H2O <=> Pimeloyl-[acyl-carrier protein] + Methanol (R09725, EC 3.1.1.85). Catalysed by pimeloyl-[acyl-carrier protein] methyl ester esterase: TO66_28840.

## Further reactions
* 8-Amino-7-(carboxyamino)nonanoate => Dethiobiotin. 8-Amino-7-(carboxyamino)nonanoate + ATP <=> Dethiobiotin + ADP + Orthophosphate (R12934, EC 6.3.3.3). Catalysed by dethiobiotin synthetase: TO66_28830.
* Biotin => Biotinyl-5'-AMP. ATP + Biotin <=> Diphosphate + Biotinyl-5'-AMP (R01074, EC 6.3.4.15). Catalysed by BirA family transcriptional regulator, biotin operon repressor / biotin---[acetyl-CoA-carboxylase] ligase: TO66_28245.
* Biotinyl-5'-AMP => Holo-[carboxylase]. Biotinyl-5'-AMP + Apo-[carboxylase] <=> AMP + Holo-[carboxylase] (R05145, EC 6.3.4.15). Catalysed by BirA family transcriptional regulator, biotin operon repressor / biotin---[acetyl-CoA-carboxylase] ligase: TO66_28245.

## Compounds on the reference map, across all species
L-Lysine; Urea; Biotin; 7,8-Diaminononanoate; Pimeloyl-CoA; 8-Amino-7-oxononanoate; Malonyl-[acyl-carrier protein]; Biotinyl-CoA; Dethiobiotin; Pimelate; Biocytin; Biotinyl-5'-AMP; Holo-[carboxylase]; Malonyl-[acp] methyl ester; Pimeloyl-[acyl-carrier protein]; Pimeloyl-[acyl-carrier protein] methyl ester; 3-Ketoglutaryl-[acp] methyl ester; 3-Hydroxyglutaryl-[acp] methyl ester; Enoylglutaryl-[acp] methyl ester; Glutaryl-[acp] methyl ester; 3-Ketopimeloyl-[acp] methyl ester; 3-Hydroxypimeloyl-[acp] methyl ester; Enoylpimeloyl-[acp] methyl ester; Bisnorbiotin; Tetranorbiotin; Biotin sulfoxide; Biotin sulfone; Long-chain acyl-[acyl-carrier protein]; 8-Amino-7-(carboxyamino)nonanoate

## Modules complete in this genome
* Biotin biosynthesis, pimeloyl-ACP/CoA => biotin (M00123)

## Related pathways
* Fatty acid biosynthesis; Lysine degradation
